Pathway: Nicotinate and nicotinamide metabolism - Neisseria meningitidis MC58 (serogroup B)
KEGG pathway nme00760
Organism: Neisseria meningitidis MC58 (serogroup B) (Prokaryotes > Bacteria > Betaproteobacteria > Neisseria)
Projected from a reference pathway through KEGG orthologs, so not all of it need apply to this organism.
Class: Metabolism > Metabolism of cofactors and vitamins

## NAD biosynthesis, aspartate => quinolinate => NAD (module M00115, complete in this genome)
(1) L-Aspartate => Iminoaspartate. L-Aspartate + Oxygen <=> Iminoaspartate + Hydrogen peroxide (R00481, EC 1.4.3.16). Catalysed by L-aspartate oxidase: nadB (NMB0392).
(2) Iminoaspartate => Quinolinate. Quinolinate + 2 H2O + Orthophosphate <=> Iminoaspartate + Glycerone phosphate (R04292, EC 2.5.1.72). Catalysed by quinolinate synthase: nadA (NMB0394).
(3) Quinolinate => Nicotinate D-ribonucleotide. Nicotinate D-ribonucleotide + Diphosphate + CO2 <=> Quinolinate + 5-Phospho-alpha-D-ribose 1-diphosphate (R03348, EC 2.4.2.19). Catalysed by nicotinate-nucleotide pyrophosphorylase (carboxylating): nadC (NMB0396).
(4) Nicotinate D-ribonucleotide <=> Deamino-NAD+. ATP + Nicotinate D-ribonucleotide <=> Diphosphate + Deamino-NAD+ (R03005, EC 2.7.7.18). Catalysed by nicotinate-nucleotide adenylyltransferase: NMB2024.
(5) Deamino-NAD+ => NAD+. ATP + Deamino-NAD+ + Ammonia <=> AMP + Diphosphate + NAD+ (R00189, EC 6.3.1.5). Catalysed by NAD+ synthase: NMB1364.

## Further reactions
- Succinate semialdehyde => Succinate. Succinate semialdehyde + NAD+ + H2O <=> Succinate + NADH + H+ (R00713, EC 1.2.1.16, 1.2.1.24). Catalysed by succinate-semialdehyde dehydrogenase / glutarate-semialdehyde dehydrogenase: gabD (NMB1488); succinate-semialdehyde dehydrogenase: NMB1353.
- Succinate semialdehyde => Succinate. Succinate semialdehyde + NADP+ + H2O <=> Succinate + NADPH + H+ (R00714, EC 1.2.1.16, 1.2.1.79). Catalysed by succinate-semialdehyde dehydrogenase / glutarate-semialdehyde dehydrogenase: gabD; succinate-semialdehyde dehydrogenase: NMB1353.
- Nicotinate D-ribonucleotide <=> Nicotinate. Nicotinate D-ribonucleotide + Diphosphate + ADP + Orthophosphate <=> Nicotinate + 5-Phospho-alpha-D-ribose 1-diphosphate + ATP + H2O + H+ (R01724, EC 6.3.4.21). Catalysed by nicotinate phosphoribosyltransferase: pncB (NMB1505).
- Nicotinate D-ribonucleotide => Nicotinate D-ribonucleoside. Nicotinate D-ribonucleotide + H2O <=> Nicotinate D-ribonucleoside + Orthophosphate (R03346, EC 3.1.3.5). Catalysed by 5'-nucleotidase: NMB2015; 5'/3'-nucleotidase: surE (NMB1484).
- Nicotinamide => Nicotinate. Nicotinamide + H2O <=> Nicotinate + Ammonia (R01268, EC 3.5.1.19). Catalysed by nicotinamidase/pyrazinamidase: NMB2157.
- Nicotinamide D-ribonucleotide <=> NAD+. ATP + Nicotinamide D-ribonucleotide <=> Diphosphate + NAD+ (R00137, EC 2.7.7.18). Catalysed by nicotinate-nucleotide adenylyltransferase: NMB2024.
- NAD+ => NADP+. ATP + NAD+ <=> ADP + NADP+ (R00104, EC 2.7.1.23). Catalysed by NAD+ kinase: NMB0807.
- NAD+ <=> NADP+. NADPH + NAD+ + H+ <=> NADP+ + NADH + H+ (R13176, EC 7.1.1.1). Catalysed by proton-translocating NAD(P)+ transhydrogenase subunit alpha: pntA (NMB0980); proton-translocating NAD(P)+ transhydrogenase subunit beta: pntB (NMB0978).
- Nicotinamide D-ribonucleotide => Nicotinate D-ribonucleotide. Nicotinamide D-ribonucleotide + H2O <=> Nicotinate D-ribonucleotide + Ammonia (R02322, EC 3.5.1.42). Catalysed by nicotinamide-nucleotide amidase: NMB0043.
- Nicotinamide D-ribonucleotide => Nicotinamide-beta-riboside. Nicotinamide D-ribonucleotide + H2O <=> Nicotinamide-beta-riboside + Orthophosphate (R02323, EC 3.1.3.5). Catalysed by 5'-nucleotidase: NMB2015; 5'/3'-nucleotidase: surE.

## Modules complete in this genome
- NAD biosynthesis, aspartate => quinolinate => NAD (M00115)
